AGORA2 Ureaplasma urealyticum serovar 7 str ATCC 27819: Vitamin B2 metabolism
Organism: Ureaplasma urealyticum serovar 7 str ATCC 27819
3 reactions and 2 genes.

1. GTP diphosphokinase, EC 2.7.6.5
   ATP + GTP => AMP + Guanosine 3-diphosphate 5-triphosphate + H+  (cytosol)
   Genes: UUR7_RS01910

2. Riboflavin Kinase, EC 2.7.1.26
   ATP + Riboflavin => ADP + FMN + H+  (cytosol)
   Genes: 519849.4.448_19_17.peg

3. FMN Adenylyltransferase, EC 2.7.7.2
   ATP + FMN + H+ => FAD + Diphosphate  (cytosol)
   Genes: 519849.4.448_19_17.peg

Genes: 519849.4.448_19_17.peg, UUR7_RS01910